A KEGG organism pathway
Organism: Streptomyces sp. BRB040 (Prokaryotes > Bacteria > Actinomycetota > Streptomyces)
Projected from a reference pathway through KEGG orthologs, so not all of it need apply to this organism.
Only part of this genome's gene assignments is listed here.

Reactions
- Dhurrin => (S)-4-Hydroxymandelonitrile. Dhurrin + H2O <=> (S)-4-Hydroxymandelonitrile + beta-D-Glucose (R10035, EC 3.2.1.21). Catalysed by beta-glucosidase: ABDE16_05890; beta-glucosidase: ABDE16_05860.
- Prunasin => Mandelonitrile. Prunasin + H2O <=> Mandelonitrile + D-Glucose (R02558, EC 3.2.1.21). Catalysed by beta-glucosidase: ABDE16_05890; beta-glucosidase: ABDE16_05860.
- Amygdalin => Prunasin. Prunasin + D-Glucose <=> Amygdalin + H2O (R02985, EC 3.2.1.21). Catalysed by beta-glucosidase: ABDE16_05890; beta-glucosidase: ABDE16_05860.
- Lotaustralin => (2R)-2-Hydroxy-2-methylbutanenitrile. Lotaustralin + H2O <=> (2R)-2-Hydroxy-2-methylbutanenitrile + beta-D-Glucose (R10039, EC 3.2.1.21). Catalysed by beta-glucosidase: ABDE16_05890; beta-glucosidase: ABDE16_05860.
- Linamarin => Acetone cyanohydrin. Linamarin + H2O <=> Acetone cyanohydrin + beta-D-Glucose (R10040, EC 3.2.1.21). Catalysed by beta-glucosidase: ABDE16_05890; beta-glucosidase: ABDE16_05860.

Name of this pathway: Cyanoamino acid metabolism - Streptomyces sp. BRB040
KEGG pathway stbr00460
Class: Metabolism > Metabolism of other amino acids
